One subsystem of Path2Models BMID000000140851, a genome-scale metabolic model of Bacillus amyloliquefaciens (strain FZB42): 4 reactions and 1 gene.
The model assigns no subsystems; reactions are grouped by the KEGG pathway of their KEGG reaction, so a group may be only a fragment of its pathway. Arrows are two-way because the pipeline did not curate directions.

reaction | equation | compartment | EC | gene rule | PMID
2-Hydroxy-5-methyl-cis,cis-muconate 2-Oxo-5-methyl-cis-muconate isomerase | 2-Hydroxy-5-methyl-cis,cis-muconate ⇌ 5-methyl-2-oxo-3-hexene-1,6-dioate | intracellular | 5.3.2.- | RBAM_RS17530 [RBAM_034670] | -
R05297 | 2-Hydroxy-cis-hex-2,4-dienoate + H2O ⇌ 4-hydroxy-2-oxohexanoate | intracellular | 4.2.1.132, 4.2.1.80 | - | -
R05298 | pyruvate + propanal ⇌ 4-hydroxy-2-oxohexanoate | intracellular | 4.1.3.-, 4.1.3.39 | - | -
acetaldehyde:NAD+ oxidoreductase (CoA-acetylating) | H(+) + NADH(2-) + acetyl-CoA(4-) ⇌ CoA + acetaldehyde + NAD(+) | intracellular | 1.2.1.10 | - | -

Subsystem: Xylene degradation